One subsystem of Amborella_trichopoda_SEED_model (dengxiao01/model_contorl), a genome-scale metabolic model of Amborella trichopoda: 10 reactions and 9 genes.
The model file names no subsystems; reactions are grouped by the subsystem or pathway that their identifiers have in BiGG, VMH, KEGG or MetaCyc, so a group may be only a fragment of its pathway.

1. 1 5 phospho D ribosyl ATP diphosphate phospho alpha D ribosyl transferase d0, EC 2.4.2.17
   ATP + PRPP => PPi + H+ + Phosphoribosyl-ATP  (stroma_0)
   Genes: evm_27.model.AmTr_v1.0_scaffold00001.55

2. Phosphoribosyl-ATP pyrophosphohydrolase, EC 3.6.1.31
   H2O + Phosphoribosyl-ATP => PPi + 2 H+ + Phosphoribosyl-AMP  (stroma_0)
   Genes: evm_27.model.AmTr_v1.0_scaffold00021.229

3. 1-(5-phospho-D-ribosyl)-AMP 1,6-hydrolase, EC 3.5.4.19
   H2O + Phosphoribosyl-AMP <=> phosphoribosylformiminoaicar-phosphate  (stroma_0)
   Genes: evm_27.model.AmTr_v1.0_scaffold00021.229

4. N 5 Phospho D ribosylformimino 5 amino 1 5 phospho D ribosyl 4 imidazolecarboxamide ketol isomerase d0, EC 5.3.1.16
   H+ + phosphoribosylformiminoaicar-phosphate <=> phosphoribulosylformimino-AICAR-phosphate  (stroma_0)
   Genes: evm_27.model.AmTr_v1.0_scaffold00079.120

5. Imidazole-glycerol-3-phosphate synthase, EC 2.4.2.-, 4.1.3.-, 4.3.2.10
   L-Glutamine + phosphoribulosylformimino-AICAR-phosphate => L-Glutamate + 2 H+ + D-erythro-imidazol-glycerol-phosphate + AICAR  (stroma_0)
   Genes: evm_27.model.AmTr_v1.0_scaffold00067.132 or evm_27.model.AmTr_v1.0_scaffold00067.132

6. 5-Amino-2-oxopentanoate:2-oxoglutarate aminotransferase, EC 2.6.1.9
   2-Oxoglutarate + L-histidinol-phosphate <=> L-Glutamate + imidazole acetol-phosphate  (stroma_0)
   Genes: evm_27.model.AmTr_v1.0_scaffold00180.22

7. D-erythro-1-(Imidazol-4-yl)glycerol 3-phosphate hydro-lyase, EC 4.2.1.19
   D-erythro-imidazol-glycerol-phosphate => H2O + imidazole acetol-phosphate  (stroma_0)
   Genes: evm_27.model.AmTr_v1.0_scaffold00004.31 or evm_27.model.AmTr_v1.0_scaffold00001.105

8. L histidinol phosphate phosphatase d0, EC 3.1.3.15
   H2O + L-histidinol-phosphate <=> Phosphate + L-Histidinol  (stroma_0)
   Genes: evm_27.model.AmTr_v1.0_scaffold00082.25

9. L-Histidinol:NAD+ oxidoreductase, EC 1.1.1.23
   NAD + L-Histidinol <=> NADH + H+ + L-Histidinal  (stroma_0)
   Genes: evm_27.model.AmTr_v1.0_scaffold00041.43

10. L-Histidinal:NAD+ oxidoreductase, EC 1.1.1.23
   H2O + NAD + L-Histidinal <=> NADH + 2 H+ + L-Histidine  (stroma_0)
   Genes: evm_27.model.AmTr_v1.0_scaffold00041.43

Subsystem: Histidine metabolism